SRR9220731.asm1 (Gibbons-Lab/2021_microbiome_course_data): Nucleotide Salvage Pathway
Organism: an organism or community that the file does not name
84 reactions and 44 genes.
The model file names no subsystems; reactions are grouped by the subsystem or pathway that their identifiers have in BiGG, VMH, KEGG or MetaCyc, so a group may be only a fragment of its pathway.

1. Adenine deaminase, EC 3.5.4.2
   Adenine + H2O + H+ => Hypoxanthine + Ammonium  (cytosol)
   Genes: k141_28_10

2. Hypoxanthine phosphoribosyltransferase (Hypoxanthine), EC 2.4.2.8
   Hypoxanthine + 5-Phospho-alpha-D-ribose 1-diphosphate => IMP + Diphosphate  (cytosol)
   Genes: k141_23_139

3. Purine-nucleoside phosphorylase (Inosine), EC 2.4.2.1, 2.4.2.15
   Inosine + Phosphate <=> Hypoxanthine + Alpha-D-Ribose 1-phosphate  (cytosol)

4. Purine-nucleoside phosphorylase (Deoxyinosine), EC 2.4.2.1, 2.4.2.4
   Deoxyinosine + Phosphate <=> 2-Deoxy-D-ribose 1-phosphate + Hypoxanthine  (cytosol)

5. Thymidine phosphorylase, EC 2.4.2.2, 2.4.2.4
   Phosphate + Thymidine <=> 2-Deoxy-D-ribose 1-phosphate + Thymine  (cytosol)

6. Purine-nucleoside phosphorylase (Xanthosine), EC 2.4.2.-, 2.4.2.1
   Phosphate + Xanthosine <=> Alpha-D-Ribose 1-phosphate + Xanthine  (cytosol)

7. Pyrimidine-nucleoside phosphorylase (uracil), EC 2.4.2.2, 2.4.2.3
   Phosphate + Uridine <=> Alpha-D-Ribose 1-phosphate + Uracil  (cytosol)

8. Dihydrouracil dehydrogenase (NAD), EC 1.3.1.1
   5,6-dihydrouracil + NAD+ <=> H+ + NADH + Uracil  (cytosol)
   Genes: k141_56_14

9. Uracil phosphoribosyltransferase, EC 2.4.2.9
   5-Phospho-alpha-D-ribose 1-diphosphate + Uracil => Diphosphate + UMP  (cytosol)
   Genes: k141_35_15

10. UMP kinase, EC 2.7.4.14, 2.7.4.22, 2.7.4.4
   ATP + UMP <=> ADP + UDP  (cytosol)
   Genes: k141_12_22 or k141_8_22 or (k141_12_22 and k141_8_22)

11. Xanthine phosphoribosyltransferase, EC 2.4.2.22, 2.4.2.8
   5-Phospho-alpha-D-ribose 1-diphosphate + Xanthine => Diphosphate + Xanthosine 5'-phosphate  (cytosol)
   Genes: k141_23_139 or k141_53_12

12. Adenylate kinase, EC 2.7.4.3
   AMP + ATP <=> 2 ADP  (cytosol)
   Genes: k141_23_61

13. Adentylate kinase (GTP), EC 2.7.4.10, 2.7.4.4
   AMP + GTP <=> ADP + GDP  (cytosol)
   Genes: k141_23_61

14. Adenylate cyclase, EC 4.6.1.1
   ATP => CAMP + Diphosphate  (cytosol)
   Genes: k141_36_65

15. 3',5'-cyclic-nucleotide phosphodiesterase, EC 3.1.4.17, 3.1.4.53
   CAMP + H2O => AMP + H+  (cytosol)

16. Adenosine kinase, EC 2.7.1.20, 2.7.1.74
   Adenosine + ATP => ADP + AMP + H+  (cytosol)
   Genes: k141_23_61

17. ADPribose diphosphatase, EC 3.6.1.13
   ADPribose + H2O => AMP + 2 H+ + Alpha-D-Ribose 5-phosphate  (cytosol)
   Genes: k141_31_14 or k141_3_17

18. Adenine phosphoribosyltransferase, EC 2.4.2.7, 2.4.2.8
   Adenine + 5-Phospho-alpha-D-ribose 1-diphosphate => AMP + Diphosphate  (cytosol)
   Genes: k141_12_30 or k141_23_139

19. Ap4A synthetase, EC 2.7.7
   2 ATP + H+ => P1,P4-Bis(5'-adenosyl) tetraphosphate + Diphosphate  (cytosol)
   Genes: k141_23_110

20. Ap4A hydrolase, EC 3.6.1.41
   P1,P4-Bis(5'-adenosyl) tetraphosphate + H2O => 2 ADP + 2 H+  (cytosol)

21. ATP amine hydrolysis (spontaneous), EC 3.5.4.17, 3.5.4.18
   ATP + H2O + H+ => ITP + Ammonium  (cytosol)
   Genes: none (spontaneous)

22. Adentylate kinase (ITP)
   AMP + ITP <=> ADP + IDP  (cytosol)
   Genes: k141_23_61

23. Nucleoside triphosphate pyrophosphorylase (itp), EC 3.6.1.-, 3.6.1.8, 3.6.1.9
   H2O + ITP => H+ + IMP + Diphosphate  (cytosol)
   Genes: k141_53_53 or k141_65_144

24. Cytosine deaminase, EC 3.5.4.1
   Cytosine + H2O + H+ => Ammonium + Uracil  (cytosol)
   Genes: k141_19_6 or k141_44_123

25. Cytidylate kinase (CMP), EC 2.7.4.14, 2.7.4.25
   ATP + CMP <=> ADP + CDP  (cytosol)
   Genes: k141_12_22

26. Nucleoside-diphosphate kinase (ATP:CDP), EC 2.7.4.6
   ATP + CDP <=> ADP + CTP  (cytosol)
   Genes: k141_23_61

27. Nucleoside-triphosphatase (CTP), EC 3.6.1.15, 3.6.1.5
   CTP + H2O => CDP + H+ + Phosphate  (cytosol)
   Genes: k141_65_143

28. Pyruvate kinase(4), EC 2.7.1.40
   CDP + H+ + Phosphoenolpyruvate => CTP + Pyruvate  (cytosol)
   Genes: k141_3_18

29. Nucleoside triphosphate pyrophosphorylase (ctp), EC 3.6.1.65, 3.6.1.8, 3.6.1.9
   CTP + H2O => CMP + H+ + Diphosphate  (cytosol)
   Genes: k141_28_15

30. Ribonucleoside triphosphate reductase  CTP, EC 1.17.4.2
   CTP + Reduced thioredoxin => DCTP + H2O + Oxidized thioredoxin  (cytosol)
   Genes: k141_24_10 or k141_26_16 or (k141_24_10 and k141_24_9)

31. DCTP deaminase, EC 3.5.4.13
   DCTP + H2O + H+ => DUTP + Ammonium  (cytosol)
   Genes: k141_19_2

32. DUTP diphosphatase, EC 3.6.1.-, 3.6.1.23, 3.6.1.9
   DUTP + H2O => DUMP + H+ + Diphosphate  (cytosol)
   Genes: k141_15_21 or k141_53_53 or k141_65_144

33. Thymidylate synthase, EC 2.1.1.45
   DUMP + 5,10-Methylenetetrahydrofolate => 7,8-Dihydrofolate + DTMP  (cytosol)
   Genes: k141_23_122

34. DTMP kinase, EC 2.7.4.12, 2.7.4.13, 2.7.4.9
   ATP + DTMP <=> ADP + DTDP  (cytosol)
   Genes: k141_40_58

35. Nucleoside-diphosphate kinase (ATP:dTDP), EC 2.7.4.6
   ATP + DTDP <=> ADP + DTTP  (cytosol)
   Genes: k141_23_61

36. Uridylate kinase (dUMP), EC 2.7.4.13, 2.7.4.4, 2.7.4.9
   ATP + DUMP <=> ADP + DUDP  (cytosol)
   Genes: k141_12_22 or k141_40_58 or k141_8_22

37. Nucleoside-diphosphate kinase (ATP:dUDP), EC 2.7.4.6
   ATP + DUDP <=> ADP + DUTP  (cytosol)
   Genes: k141_23_61

38. Nucleoside-diphosphate kinase (ATP:dCDP), EC 2.7.4.6
   ATP + DCDP <=> ADP + DCTP  (cytosol)
   Genes: k141_23_61

39. Nucleoside triphosphate pyrophosphorylase (dctp), EC 3.6.1.12, 3.6.1.65, 3.6.1.9
   DCTP + H2O => DCMP + H+ + Diphosphate  (cytosol)
   Genes: k141_28_15

40. Cytidylate kinase (dCMP), EC 2.7.4.13, 2.7.4.14, 2.7.4.25
   ATP + DCMP <=> ADP + DCDP  (cytosol)
   Genes: k141_12_22

41. Ribonucleoside-triphosphate reductase (CTP) (flavodoxin)
   CTP + Flavodoxin (reduced) - obsolete => DCTP + Flavodoxin (oxidized) - obsolete + H2O  (cytosol)
   Genes: k141_24_10 or (k141_24_10 and k141_24_9)

42. Ribonucleoside-diphosphate reductase (CDP), EC 1.17.4.1
   CDP + Reduced thioredoxin => DCDP + H2O + Oxidized thioredoxin  (cytosol)
   Genes: k141_26_16 or k141_66_5 or (k141_66_3 and k141_66_5) or (k141_66_3 and k141_66_5 and k141_66_6)

43. Ribonucleoside-diphosphate reductase (CDP) (glutaredoxin)
   CDP + Glutaredoxin (reduced) => DCDP + Glutaredoxin (oxidized) + H2O  (cytosol)
   Genes: k141_66_3 and k141_66_5

44. Deoxyadenylate kinase, EC 2.7.4.11, 2.7.4.13, 2.7.4.3
   ATP + DAMP <=> ADP + DADP  (cytosol)
   Genes: k141_23_61

45. Nucleoside-diphosphate kinase (ATP:dADP), EC 2.7.4.6
   ATP + DADP <=> ADP + DATP  (cytosol)
   Genes: k141_23_61

46. DATP amine hydrolysis (spontaneous)
   DATP + H2O + H+ => DITP(4-) + Ammonium  (cytosol)
   Genes: none (spontaneous)

47. Nucleoside triphosphate pyrophosphorylase (ditp), EC 3.6.1.-, 3.6.1.66
   DITP(4-) + H2O => DIMP C10H12N4O7P + H+ + Diphosphate  (cytosol)
   Genes: k141_53_53 or k141_65_144

48. 5'-nucleotidase (dIMP)
   DIMP C10H12N4O7P + H2O => Deoxyinosine + Phosphate  (cytosol)

49. Diguanylate cyclase
   2 GTP => Cyclic diguanosine monophosphate + 2 Diphosphate  (cytosol)
   Genes: k141_44_102 or k141_44_96 or k141_65_110 or k141_65_111

50. GTP diphosphohydrolase, EC 3.6.1.5
   GTP + 2 H2O => GMP + 2 H+ + 2 Phosphate  (cytosol)
   Genes: k141_15_20

51. Guanylate kinase (GMP:ATP), EC 2.7.4.8
   ATP + GMP <=> ADP + GDP  (cytosol)
   Genes: k141_44_58

52. GTP amine hydrolysis (spontaneous)
   GTP + H2O + H+ => Ammonium + XTP  (cytosol)
   Genes: none (spontaneous)

53. Nucleoside triphosphate pyrophosphorylase (xtp), EC 3.6.1.-, 3.6.1.66
   H2O + XTP => H+ + Diphosphate + Xanthosine 5'-phosphate  (cytosol)
   Genes: k141_53_53 or k141_65_144

54. Guanine deaminase, EC 3.5.4.3
   Guanine + H2O + H+ => Ammonium + Xanthine  (cytosol)
   Genes: k141_19_6

55. Guanine phosphoribosyltransferase, EC 2.4.2.22, 2.4.2.7, 2.4.2.8
   Guanine + 5-Phospho-alpha-D-ribose 1-diphosphate => GMP + Diphosphate  (cytosol)
   Genes: k141_12_30 or k141_23_139

56. Inosine hydrolase, EC 3.2.2.1, 3.2.2.2, 3.2.2.8
   H2O + Inosine => Hypoxanthine + D-Ribose  (cytosol)
   Genes: k141_59_13 or k141_65_119

57. Linear diguanylate phosphodiesterase
   5-Phosphoguanylyl(3->5)guanosine + H2O => 2 GMP + H+  (cytosol)

58. Nucleoside-diphosphate kinase (ATP:GDP), EC 2.7.4.6
   ATP + GDP <=> ADP + GTP  (cytosol)
   Genes: k141_23_61

59. Nucleoside-diphosphate kinase (ATP:UDP), EC 2.7.4.6
   ATP + UDP <=> ADP + UTP  (cytosol)
   Genes: k141_23_61

60. Nucleoside triphosphate pyrophosphorylase (utp), EC 3.6.1.8, 3.6.1.9
   H2O + UTP => H+ + Diphosphate + UMP  (cytosol)
   Genes: k141_53_53 or k141_65_144

61. Ribonucleoside triphosphate reductase  UTP, EC 1.17.4.2
   Reduced thioredoxin + UTP => DUTP + H2O + Oxidized thioredoxin  (cytosol)
   Genes: k141_24_10 or k141_26_16 or (k141_24_10 and k141_24_9)

62. Ribonucleoside-triphosphate reductase (UTP) (flavodoxin)
   Flavodoxin (reduced) - obsolete + UTP => DUTP + Flavodoxin (oxidized) - obsolete + H2O  (cytosol)
   Genes: k141_24_10 or (k141_24_10 and k141_24_9)

63. Nicotinate-nucleotide adenylyltransferase, EC 2.7.7.1, 2.7.7.18
   ATP + H+ + Nicotinate D-ribonucleotide <=> Deamino-NAD+ + Diphosphate  (cytosol)
   Genes: k141_64_34

64. Nucleoside-triphosphatase (GTP), EC 3.6.1.15, 3.6.1.5, 3.6.5.1, 3.6.5.2, 3.6.5.3, 3.6.5.4, 3.6.5.5, 3.6.5.6
   GTP + H2O => GDP + H+ + Phosphate  (cytosol)
   Genes: k141_23_75 or k141_58_40 or k141_64_103 or (k141_64_102 and k141_64_103)

65. Nucleoside triphosphate pyrophosphorylase (gtp), EC 3.6.1.-, 3.6.1.8, 3.6.1.9
   GTP + H2O => GMP + H+ + Diphosphate  (cytosol)
   Genes: k141_53_53 or k141_65_144 or k141_66_5

66. Nucleoside triphosphate tripolyhydrolase
   GTP + H2O => Guanosine + Inorganic triphosphate  (cytosol)
   Genes: k141_64_154

67. Pyruvate kinase(2), EC 2.7.1.40
   H+ + Phosphoenolpyruvate + UDP => Pyruvate + UTP  (cytosol)
   Genes: k141_3_18

68. Pyruvate kinase(3), EC 2.7.1.40
   GDP + H+ + Phosphoenolpyruvate => GTP + Pyruvate  (cytosol)
   Genes: k141_3_18

69. Ribonucleoside-diphosphate reductase (ADP), EC 1.17.4.1
   ADP + Reduced thioredoxin => DADP + H2O + Oxidized thioredoxin  (cytosol)
   Genes: k141_26_16 or k141_66_5 or (k141_66_3 and k141_66_5) or (k141_66_3 and k141_66_5 and k141_66_6)

70. Ribonucleoside-diphosphate reductase (ADP) (glutaredoxin)
   ADP + Glutaredoxin (reduced) => DADP + Glutaredoxin (oxidized) + H2O  (cytosol)
   Genes: k141_66_3 and k141_66_5

71. Ribonucleoside-diphosphate reductase (GDP), EC 1.17.4.1
   GDP + Reduced thioredoxin => DGDP + H2O + Oxidized thioredoxin  (cytosol)
   Genes: k141_26_16 or k141_66_5 or (k141_66_3 and k141_66_5) or (k141_66_3 and k141_66_5 and k141_66_6)

72. Deoxyguanylate kinase (dGMP:ATP), EC 2.7.4.12, 2.7.4.13, 2.7.4.8
   ATP + DGMP <=> ADP + DGDP  (cytosol)
   Genes: k141_44_58

73. Nucleoside-diphosphate kinase (ATP:dGDP), EC 2.7.4.6
   ATP + DGDP <=> ADP + DGTP  (cytosol)
   Genes: k141_23_61

74. Nucleoside triphosphate pyrophosphorylase (dgtp), EC 3.6.1.-, 3.6.1.19, 3.6.1.9
   DGTP + H2O => DGMP + H+ + Diphosphate  (cytosol)
   Genes: k141_53_53 or k141_65_144

75. Nucleoside triphosphate tripolyhydrolase, EC 3.1.5.1
   DGTP + H2O => Deoxyguanosine + Inorganic triphosphate  (cytosol)
   Genes: k141_64_154

76. Ribonucleoside-diphosphate reductase (GDP) (glutaredoxin)
   GDP + Glutaredoxin (reduced) => DGDP + Glutaredoxin (oxidized) + H2O  (cytosol)
   Genes: k141_66_3 and k141_66_5

77. Ribonucleoside-diphosphate reductase (UDP), EC 1.17.4.1
   Reduced thioredoxin + UDP => DUDP + H2O + Oxidized thioredoxin  (cytosol)
   Genes: k141_26_16 or k141_66_5 or (k141_66_3 and k141_66_5) or (k141_66_3 and k141_66_5 and k141_66_6)

78. Ribonucleoside-diphosphate reductase (UDP) (glutaredoxin)
   Glutaredoxin (reduced) + UDP => DUDP + Glutaredoxin (oxidized) + H2O  (cytosol)
   Genes: k141_66_3 and k141_66_5

79. Ribonucleoside triphosphate reductase  ATP, EC 1.17.4.2
   ATP + Reduced thioredoxin => DATP + H2O + Oxidized thioredoxin  (cytosol)
   Genes: k141_24_10 or k141_26_16 or (k141_24_10 and k141_24_9)

80. Ribonucleoside-triphosphate reductase (ATP) (flavodoxin)
   ATP + Flavodoxin (reduced) - obsolete => DATP + Flavodoxin (oxidized) - obsolete + H2O  (cytosol)
   Genes: k141_24_10 or (k141_24_10 and k141_24_9)

81. Ribonucleoside triphosphate reductase  GTP, EC 1.17.4.2
   GTP + Reduced thioredoxin => DGTP + H2O + Oxidized thioredoxin  (cytosol)
   Genes: k141_24_10 or k141_26_16 or (k141_24_10 and k141_24_9)

82. Ribonucleoside-triphosphate reductase (GTP) (flavodoxin)
   Flavodoxin (reduced) - obsolete + GTP => DGTP + Flavodoxin (oxidized) - obsolete + H2O  (cytosol)
   Genes: k141_24_10 or (k141_24_10 and k141_24_9)

83. Thymidine kinase (ATP:thymidine), EC 2.7.1.145, 2.7.1.21
   ATP + Thymidine => ADP + DTMP + H+  (cytosol)
   Genes: k141_40_58

84. Xanthosine hydrolase, EC 3.2.2.1
   H2O + Xanthosine => D-Ribose + Xanthine  (cytosol)
   Genes: k141_59_13

Genes: k141_28_10, k141_23_61, k141_36_65, k141_31_14, k141_3_17, k141_12_30, k141_23_139, k141_23_110, k141_19_6, k141_44_123, k141_12_22, k141_19_2, k141_44_58, k141_44_102, k141_44_96, k141_65_110, k141_65_111, k141_40_58, k141_56_14, k141_15_21, k141_53_53, k141_65_144, k141_15_20, k141_59_13, k141_65_119, k141_64_34, k141_23_75, k141_58_40, k141_64_103, k141_64_102, k141_65_143, k141_66_5, k141_28_15, k141_64_154, k141_3_18, k141_26_16, k141_66_3, k141_66_6, k141_24_10, k141_24_9, k141_23_122, k141_8_22, k141_35_15, k141_53_12